One subsystem of BiGGr 562_45845, a genome-scale metabolic model of Escherichia coli (genome 562.45845): 24 reactions and 24 genes.
The model file names no subsystems; reactions are grouped by the subsystem or pathway that their identifiers have in BiGG, VMH, KEGG or MetaCyc, so a group may be only a fragment of its pathway.

1. 3-deoxy-D-arabino-heptulosonate 7-phosphate synthetase, EC 2.5.1.54
   D-erythrose 4-phosphate(2-) + H2O + phosphonatoenolpyruvate → 7-phospho-2-dehydro-3-deoxy-D-arabino-heptonate + phosphate  (cytosol)
   Genes: FPIMDBNL_01196 or FPIMDBNL_03334 or FPIMDBNL_02731

2. 3-dehydroquinate synthase, EC 4.2.3.4
   7-phospho-2-dehydro-3-deoxy-D-arabino-heptonate → 3-dehydroquinate + phosphate  (cytosol)
   Genes: FPIMDBNL_00362

3. 3-dehydroquinate dehydratase, irreversible, EC 4.2.1.10
   3-dehydroquinate → 3-dehydroshikimate + H2O  (cytosol)
   Genes: FPIMDBNL_02720

4. shikimate dehydrogenase, EC 1.1.1.25, 1.1.1.282
   3-dehydroshikimate + hydron + NADPH(4-) ⇌ NADP(3-) + shikimate  (cytosol)
   Genes: FPIMDBNL_00451 or FPIMDBNL_02719

5. Quinate dehydrogenase (NADP)
   NADP(3-) + (-)-quinic acid → 3-dehydroquinate + 2 hydron + NADPH(4-)  (cytosol)
   Genes: FPIMDBNL_02719

6. indole-3-glycerol-phosphate synthase, EC 4.1.1.48
   1-(2-carboxylatophenylamino)-1-deoxy-D-ribulose 5-phosphate(3-) + hydron → (1S,2R)-1-C-(indol-3-yl)glycerol 3-phosphate(2-) + CO2 + H2O  (cytosol)
   Genes: FPIMDBNL_02209

7. tryptophan synthase (indoleglycerol phosphate), EC 4.1.2.8, 4.2.1.20
   (1S,2R)-1-C-(indol-3-yl)glycerol 3-phosphate(2-) → glyceraldehyde 3-phosphate(2-) + 3H-indole  (cytosol)
   Genes: FPIMDBNL_02207 and FPIMDBNL_02208

8. Tryptophanase (L-tryptophan), EC 4.1.99.1
   H2O + L-tryptophan zwitterion ⇌ 3H-indole + ammonium + pyruvate  (cytosol)
   Genes: FPIMDBNL_04900

9. tryptophan synthase (indole), EC 4.2.1.122, 4.2.1.20
   3H-indole + L-serine → H2O + L-tryptophan zwitterion  (cytosol)
   Genes: FPIMDBNL_02207 and FPIMDBNL_02208

10. tryptophan synthase (indoleglycerol phosphate), EC 4.2.1.20
   (1S,2R)-1-C-(indol-3-yl)glycerol 3-phosphate(2-) + L-serine → glyceraldehyde 3-phosphate(2-) + H2O + L-tryptophan zwitterion  (cytosol)
   Genes: FPIMDBNL_02207 and FPIMDBNL_02208

11. prephenate dehydratase, EC 4.2.1.51, 4.2.1.91
   hydron + prephenate(2-) → CO2 + H2O + keto-phenylpyruvate  (cytosol)
   Genes: FPIMDBNL_01198

12. phenylalanine transaminase, EC 2.6.1.1, 2.6.1.5, 2.6.1.57
   2-oxoglutarate(2-) + L-phenylalanine zwitterion ⇌ L-glutamate(1-) + keto-phenylpyruvate  (cytosol)
   Genes: FPIMDBNL_04536 or FPIMDBNL_01832 or FPIMDBNL_04844

13. tyrosine transaminase, EC 2.6.1.1, 2.6.1.5, 2.6.1.57
   2-oxoglutarate(2-) + L-tyrosine ⇌ 3-(4-hydroxyphenyl)pyruvate + L-glutamate(1-)  (cytosol)
   Genes: FPIMDBNL_04536 or FPIMDBNL_01832 or FPIMDBNL_04844

14. shikimate kinase, EC 2.7.1.71
   ATP(4-) + shikimate → ADP(3-) + hydron + 3-phosphonatoshikimate(3-)  (cytosol)
   Genes: FPIMDBNL_00361 or FPIMDBNL_03690

15. 3-phosphoshikimate 1-carboxyvinyltransferase, EC 2.5.1.19
   phosphonatoenolpyruvate + 3-phosphonatoshikimate(3-) ⇌ 5-O-(1-carboxylatovinyl)-3-phosphonatoshikimate + phosphate  (cytosol)
   Genes: FPIMDBNL_01812

16. chorismate synthase, EC 4.2.3.5
   5-O-(1-carboxylatovinyl)-3-phosphonatoshikimate → chorismate(2-) + phosphate  (cytosol)
   Genes: FPIMDBNL_01524

17. anthranilate synthase, EC 4.1.3.27
   chorismate(2-) + L-glutamine → anthranilate + L-glutamate(1-) + hydron + pyruvate  (cytosol)
   Genes: FPIMDBNL_02210 and FPIMDBNL_02211

18. anthranilate phosphoribosyltransferase, EC 2.4.2.18
   anthranilate + 5-O-phosphonato-alpha-D-ribofuranosyl diphosphate(5-) → diphosphate(3-) + N-(5-phosphonato-beta-D-ribosyl)anthranilate  (cytosol)
   Genes: FPIMDBNL_02210

19. phosphoribosylanthranilate isomerase (irreversible), EC 5.3.1.24
   N-(5-phosphonato-beta-D-ribosyl)anthranilate → 1-(2-carboxylatophenylamino)-1-deoxy-D-ribulose 5-phosphate(3-)  (cytosol)
   Genes: FPIMDBNL_02209

20. acetyl-CoA:anthranilate acetyltransferase
   acetyl-CoA(4-) + anthranilate → N-acetylanthranilate + coenzyme A(4-)  (cytosol)
   Genes: FPIMDBNL_02467

21. chorismate mutase, EC 5.4.99.5
   chorismate(2-) → prephenate(2-)  (cytosol)
   Genes: FPIMDBNL_01198 or FPIMDBNL_01197

22. prephenate dehydrogenase, EC 1.3.1.12
   NAD(1-) + prephenate(2-) → 3-(4-hydroxyphenyl)pyruvate + CO2 + NADH(2-)  (cytosol)
   Genes: FPIMDBNL_01197

23. phospho-L-tyrosine phosphatase (periplasmic)
   H2O + O(4)-phosphonatotyrosine(2-) → phosphate + L-tyrosine  (periplasm)
   Genes: FPIMDBNL_04534

24. Quinate dehydrogenase, EC 1.1.1.24, 1.1.1.282
   NAD(1-) + (-)-quinic acid → 3-dehydroquinate + 2 hydron + NADH(2-)  (cytosol)
   Genes: FPIMDBNL_02719

Subsystem: Tyrosine, Tryptophan, and Phenylalanine Metabolism